Pathway: 2-Oxocarboxylic acid metabolism - Tsukamurella tyrosinosolvens
KEGG pathway tsm01210
Organism: Tsukamurella tyrosinosolvens (Prokaryotes > Bacteria > Actinomycetota > Tsukamurella)
Projected from a reference pathway through KEGG orthologs, so not all of it need apply to this organism.
Class: Pathway map

2-Oxocarboxylic acids, also called 2-oxo acids and alpha-keto acids, are the most elementary set of metabolites that includes pyruvate (2-oxopropanoate), 2-oxobutanoate, oxaloacetate (2-oxosuccinate) and 2-oxoglutarate. This diagram illustrates the architecture of chain extension and modification reaction modules for 2-oxocarboxylic acids. The chain extension module RM001 is a tricarboxylic pathway where acetyl-CoA derived carbon is used to extend the chain length by one. The chain modification modules RM002 (including RM032) and RM033, together with a reductive amination step (RC00006 or RC00036), generate basic and branched-chain amino acids, respectively. The modification module RM030 is used in the biosynthesis of glucosinolates, a class of plant secondary metabolites, for conversion to oxime followed by addition of thio-glucose moiety. Furthermore, the chain extension from 2-oxoadipate to 2-oxosuberate is followed by coenzyme B biosynthesis in methonogenic archaea.

Valine/isoleucine biosynthesis, pyruvate => valine / 2-oxobutanoate => isoleucine (module M00019, complete in this genome):
1) Pyruvate => (S)-2-Acetolactate. (S)-2-Acetolactate + CO2 <=> 2 Pyruvate (R00226, EC 2.2.1.6). Catalysed by acetolactate synthase I/II/III large subunit: ASU32_11460, ASU32_16155; acetolactate synthase I/III small subunit: ASU32_16150.
2) (S)-2-Acetolactate <=> 3-Hydroxy-3-methyl-2-oxobutanoic acid (R05071, EC 1.1.1.86). Catalysed by ketol-acid reductoisomerase: ASU32_16145.
3) 3-Hydroxy-3-methyl-2-oxobutanoic acid => (R)-2,3-Dihydroxy-3-methylbutanoate. (R)-2,3-Dihydroxy-3-methylbutanoate + NADP+ <=> 3-Hydroxy-3-methyl-2-oxobutanoic acid + NADPH + H+ (R04440, EC 1.1.1.86). Catalysed by ketol-acid reductoisomerase: ASU32_16145.
* Alternative to steps 2-3: (S)-2-Acetolactate => (R)-2,3-Dihydroxy-3-methylbutanoate. (R)-2,3-Dihydroxy-3-methylbutanoate + NADP+ <=> (S)-2-Acetolactate + NADPH + H+ (R04439, EC 1.1.1.86). Catalysed by ketol-acid reductoisomerase: ASU32_16145.
4) (R)-2,3-Dihydroxy-3-methylbutanoate => 3-Methyl-2-oxobutanoic acid. (R)-2,3-Dihydroxy-3-methylbutanoate <=> 3-Methyl-2-oxobutanoic acid + H2O (R04441, EC 4.2.1.9). Catalysed by dihydroxy-acid dehydratase: ASU32_16165.
5) 3-Methyl-2-oxobutanoic acid <=> L-Valine. L-Valine + 2-Oxoglutarate <=> 3-Methyl-2-oxobutanoic acid + L-Glutamate (R01214, EC 2.6.1.42). Catalysed by branched-chain amino acid aminotransferase: ASU32_14900.
6) New starting compound: 2-Oxobutanoate => (S)-2-Aceto-2-hydroxybutanoate. Pyruvate + 2-Oxobutanoate <=> (S)-2-Aceto-2-hydroxybutanoate + CO2 (R08648, EC 2.2.1.6). Catalysed by acetolactate synthase I/II/III large subunit: ASU32_11460, ASU32_16155; acetolactate synthase I/III small subunit: ASU32_16150.
7) (S)-2-Aceto-2-hydroxybutanoate <=> (R)-3-Hydroxy-3-methyl-2-oxopentanoate (R05069, EC 1.1.1.86). Catalysed by ketol-acid reductoisomerase: ASU32_16145.
8) (R)-3-Hydroxy-3-methyl-2-oxopentanoate => (R)-2,3-Dihydroxy-3-methylpentanoate. (R)-2,3-Dihydroxy-3-methylpentanoate + NADP+ <=> (R)-3-Hydroxy-3-methyl-2-oxopentanoate + NADPH + H+ (R05068, EC 1.1.1.86). Catalysed by ketol-acid reductoisomerase: ASU32_16145.
9) (R)-2,3-Dihydroxy-3-methylpentanoate => (S)-3-Methyl-2-oxopentanoic acid. (R)-2,3-Dihydroxy-3-methylpentanoate <=> (S)-3-Methyl-2-oxopentanoic acid + H2O (R05070, EC 4.2.1.9). Catalysed by dihydroxy-acid dehydratase: ASU32_16165.
10) (S)-3-Methyl-2-oxopentanoic acid <=> L-Isoleucine. L-Isoleucine + 2-Oxoglutarate <=> (S)-3-Methyl-2-oxopentanoic acid + L-Glutamate (R02199, EC 2.6.1.42). Catalysed by branched-chain amino acid aminotransferase: ASU32_14900.

Citrate cycle, first carbon oxidation, oxaloacetate => 2-oxoglutarate (module M00010, complete in this genome):
1) Oxaloacetate + Acetyl-CoA => Citrate. Citrate + CoA <=> Acetyl-CoA + H2O + Oxaloacetate (R00351, EC 2.3.3.1). Catalysed by citrate synthase: ASU32_04515, ASU32_04555, ASU32_09360, ASU32_09365.
2) Citrate => Isocitrate. Citrate <=> cis-Aconitate + H2O (R01325, EC 4.2.1.3). Catalysed by aconitate hydratase A / 2-methylisocitrate dehydratase: ASU32_11275. Then: Isocitrate <=> cis-Aconitate + H2O (R01900, EC 4.2.1.3). Catalysed by aconitate hydratase A / 2-methylisocitrate dehydratase: ASU32_11275. Alternatively: Citrate <=> Isocitrate (R01324, EC 4.2.1.3). Catalysed by aconitate hydratase A / 2-methylisocitrate dehydratase: ASU32_11275.
3) Isocitrate => 2-Oxoglutarate. Isocitrate + NADP+ <=> Oxalosuccinate + NADPH + H+ (R01899, EC 1.1.1.42). Catalysed by isocitrate dehydrogenase: ASU32_12250. Then: Oxalosuccinate <=> 2-Oxoglutarate + CO2 (R00268, EC 1.1.1.42). Catalysed by isocitrate dehydrogenase: ASU32_12250. Alternatively: Isocitrate + NADP+ <=> 2-Oxoglutarate + CO2 + NADPH + H+ (R00267, EC 1.1.1.42). Catalysed by isocitrate dehydrogenase: ASU32_12250.

Ornithine biosynthesis, glutamate => ornithine (module M00028, complete in this genome):
1) L-Glutamate => N-Acetyl-L-glutamate. Acetyl-CoA + L-Glutamate <=> CoA + N-Acetyl-L-glutamate (R00259, EC 2.3.1.1). Catalysed by amino-acid N-acetyltransferase: ASU32_09605; glutamate N-acetyltransferase / amino-acid N-acetyltransferase: ASU32_12995; amino-acid N-acetyltransferase: ASU32_05900; N-acetylglutamate synthase: ASU32_21280.
2) N-Acetyl-L-glutamate => N-Acetyl-L-glutamate 5-phosphate. ATP + N-Acetyl-L-glutamate <=> ADP + N-Acetyl-L-glutamate 5-phosphate (R02649, EC 2.7.2.8). Catalysed by acetylglutamate kinase: ASU32_12990.
3) N-Acetyl-L-glutamate 5-phosphate => N-Acetyl-L-glutamate 5-semialdehyde. N-Acetyl-L-glutamate 5-semialdehyde + Orthophosphate + NADP+ <=> N-Acetyl-L-glutamate 5-phosphate + NADPH + H+ (R03443, EC 1.2.1.38). Catalysed by N-acetyl-gamma-glutamyl-phosphate reductase: ASU32_13000.
4) N-Acetyl-L-glutamate 5-semialdehyde => N-Acetylornithine. N-Acetylornithine + 2-Oxoglutarate <=> N-Acetyl-L-glutamate 5-semialdehyde + L-Glutamate (R02283, EC 2.6.1.11). Catalysed by acetylornithine/N-succinyldiaminopimelate aminotransferase: ASU32_12985.
5) N-Acetylornithine => L-Ornithine. N-Acetylornithine + L-Glutamate <=> L-Ornithine + N-Acetyl-L-glutamate (R02282, EC 2.3.1.35). Catalysed by glutamate N-acetyltransferase / amino-acid N-acetyltransferase: ASU32_12995.

Leucine biosynthesis, 2-oxoisovalerate => 2-oxoisocaproate (module M00432, complete in this genome):
1) 3-Methyl-2-oxobutanoic acid + Acetyl-CoA => alpha-Isopropylmalate. alpha-Isopropylmalate + CoA <=> Acetyl-CoA + 3-Methyl-2-oxobutanoic acid + H2O (R01213, EC 2.3.3.13). Catalysed by 2-isopropylmalate synthase: ASU32_06350, ASU32_22545.
2) alpha-Isopropylmalate => (2R,3S)-3-Isopropylmalate. alpha-Isopropylmalate <=> 2-Isopropylmaleate + H2O (R03968, EC 4.2.1.33). Catalysed by 3-isopropylmalate/(R)-2-methylmalate dehydratase large subunit: ASU32_15870; 3-isopropylmalate/(R)-2-methylmalate dehydratase small subunit: ASU32_15865. Then: (2R,3S)-3-Isopropylmalate <=> 2-Isopropylmaleate + H2O (R04001, EC 4.2.1.33). Catalysed by 3-isopropylmalate/(R)-2-methylmalate dehydratase large subunit: ASU32_15870; 3-isopropylmalate/(R)-2-methylmalate dehydratase small subunit: ASU32_15865.
3) (2R,3S)-3-Isopropylmalate => 4-Methyl-2-oxopentanoate. (2R,3S)-3-Isopropylmalate + NAD+ <=> (2S)-2-Isopropyl-3-oxosuccinate + NADH + H+ (R04426, EC 1.1.1.85). Catalysed by 3-isopropylmalate dehydrogenase: ASU32_16095. Then: 4-Methyl-2-oxopentanoate + CO2 <=> (2S)-2-Isopropyl-3-oxosuccinate (R01652). Non-enzymatic.

Ectoine biosynthesis, aspartate => ectoine (module M00033, complete in this genome):
1) L-Aspartate => 4-Phospho-L-aspartate. ATP + L-Aspartate <=> ADP + 4-Phospho-L-aspartate (R00480, EC 2.7.2.4). Catalysed by aspartate kinase: ASU32_22515.
2) 4-Phospho-L-aspartate => L-Aspartate 4-semialdehyde. L-Aspartate 4-semialdehyde + Orthophosphate + NADP+ <=> 4-Phospho-L-aspartate + NADPH + H+ (R02291, EC 1.2.1.11). Catalysed by aspartate-semialdehyde dehydrogenase: ASU32_22510.
3) L-Aspartate 4-semialdehyde => L-2,4-Diaminobutanoate. L-Glutamate + L-Aspartate 4-semialdehyde <=> 2-Oxoglutarate + L-2,4-Diaminobutanoate (R06977, EC 2.6.1.76). Catalysed by diaminobutyrate-2-oxoglutarate transaminase: ASU32_08435, ASU32_23355.
4) L-2,4-Diaminobutanoate => N(gamma)-Acetyldiaminobutyrate. L-2,4-Diaminobutanoate + Acetyl-CoA <=> N(gamma)-Acetyldiaminobutyrate + CoA (R06978, EC 2.3.1.178). Catalysed by L-2,4-diaminobutyric acid acetyltransferase: ASU32_08440.
5) N(gamma)-Acetyldiaminobutyrate => Ectoine. N(gamma)-Acetyldiaminobutyrate <=> H2O + Ectoine (R06979, EC 4.2.1.108). Catalysed by L-ectoine synthase: ectC (ASU32_08430).

Isoleucine biosynthesis, pyruvate => 2-oxobutanoate (module M00535, partly present):
1) Pyruvate => (R)-2-Methylmalate. Reaction R07399. No gene is listed for this step.
2) (R)-2-Methylmalate => 2-Methylmaleate. (R)-2-Methylmalate <=> 2-Methylmaleate + H2O (R03896, EC 4.2.1.35). Catalysed by 3-isopropylmalate/(R)-2-methylmalate dehydratase large subunit: ASU32_15870; 3-isopropylmalate/(R)-2-methylmalate dehydratase small subunit: ASU32_15865.
3) 2-Methylmaleate => D-erythro-3-Methylmalate. 2-Methylmaleate + H2O <=> D-erythro-3-Methylmalate (R03898, EC 4.2.1.35). Catalysed by 3-isopropylmalate/(R)-2-methylmalate dehydratase large subunit: ASU32_15870; 3-isopropylmalate/(R)-2-methylmalate dehydratase small subunit: ASU32_15865.
4) D-erythro-3-Methylmalate => 2-Oxobutanoate. 2-Oxobutanoate + CO2 + NADH + H+ <=> D-erythro-3-Methylmalate + NAD+ (R00994, EC 1.1.1.85). Catalysed by 3-isopropylmalate dehydrogenase: ASU32_16095.

Further reactions:
* 2-Oxoglutarate <=> L-Glutamate. L-Alanine + 2-Oxoglutarate <=> Pyruvate + L-Glutamate (R00258, EC 2.6.1.2). Catalysed by alanine-synthesizing transaminase: ASU32_02465.
* 2-Oxoglutarate => Succinyl-CoA. 2-Oxoglutarate + CoA + NAD+ <=> Succinyl-CoA + CO2 + NADH + H+ (R08549, EC 1.2.1.105). Catalysed by dihydrolipoyl dehydrogenase: ASU32_20960; 2-oxoglutarate dehydrogenase E2 component (dihydrolipoamide succinyltransferase): ASU32_18900; multifunctional 2-oxoglutarate metabolism enzyme: kgd (ASU32_06825).
* 2-Oxoadipate => Glutaryl-CoA. 2-Oxoadipate + CoA + NAD+ <=> Glutaryl-CoA + CO2 + NADH + H+ (R01933, EC 1.2.1.-). Catalysed by dihydrolipoyl dehydrogenase: ASU32_20960; 2-oxoglutarate dehydrogenase E2 component (dihydrolipoamide succinyltransferase): ASU32_18900.
* 2-Oxoadipate <=> L-2-Aminoadipate. L-2-Aminoadipate + 2-Oxoglutarate <=> 2-Oxoadipate + L-Glutamate (R01939, EC 2.6.1.39). Catalysed by 2-aminoadipate transaminase: ASU32_18045.
* Pyruvate => Acetyl-CoA. Pyruvate + CoA + NAD+ <=> Acetyl-CoA + CO2 + NADH + H+ (R00209, EC 1.2.1.104). Catalysed by pyruvate dehydrogenase E1 component: ASU32_15175, ASU32_18905; dihydrolipoyl dehydrogenase: ASU32_20960; pyruvate dehydrogenase E2 component (dihydrolipoyllysine-residue acetyltransferase): ASU32_14935.
* 3-Methyl-2-oxobutanoic acid => 2-Methylpropanoyl-CoA. 3-Methyl-2-oxobutanoic acid + CoA + NAD+ <=> 2-Methylpropanoyl-CoA + CO2 + NADH + H+ (R01210, EC 1.2.1.25). Catalysed by 2-oxoisovalerate dehydrogenase E1 component subunit alpha: ASU32_14205; 2-oxoisovalerate dehydrogenase E1 component subunit beta: ASU32_14210; dihydrolipoyl dehydrogenase: ASU32_20960; 2-oxoisovalerate dehydrogenase E2 component (dihydrolipoyl transacylase): ASU32_14215.
* 2-Oxobutanoate <=> (S)-2-Aminobutanoate. (S)-2-Aminobutanoate + 2-Oxoglutarate <=> 2-Oxobutanoate + L-Glutamate (R10991, EC 2.6.1.42). Catalysed by branched-chain amino acid aminotransferase: ASU32_14900.
* (S)-3-Methyl-2-oxopentanoic acid => (S)-2-Methylbutanoyl-CoA. (S)-3-Methyl-2-oxopentanoic acid + CoA + NAD+ <=> (S)-2-Methylbutanoyl-CoA + CO2 + NADH + H+ (R03171, EC 1.2.1.25). Catalysed by 2-oxoisovalerate dehydrogenase E1 component subunit alpha: ASU32_14205; 2-oxoisovalerate dehydrogenase E1 component subunit beta: ASU32_14210; dihydrolipoyl dehydrogenase: ASU32_20960; 2-oxoisovalerate dehydrogenase E2 component (dihydrolipoyl transacylase): ASU32_14215.
* alpha-Isopropylmalate => (2R,3S)-3-Isopropylmalate. (2R,3S)-3-Isopropylmalate <=> alpha-Isopropylmalate (R10170, EC 4.2.1.33). Catalysed by 3-isopropylmalate/(R)-2-methylmalate dehydratase large subunit: ASU32_15870; 3-isopropylmalate/(R)-2-methylmalate dehydratase small subunit: ASU32_15865.
* (2R,3S)-3-Isopropylmalate => 4-Methyl-2-oxopentanoate. (2R,3S)-3-Isopropylmalate + NAD+ <=> 4-Methyl-2-oxopentanoate + CO2 + NADH + H+ (R10052, EC 1.1.1.85). Catalysed by 3-isopropylmalate dehydrogenase: ASU32_16095.
* 4-Methyl-2-oxopentanoate <=> L-Leucine. L-Leucine + 2-Oxoglutarate <=> 4-Methyl-2-oxopentanoate + L-Glutamate (R01090, EC 2.6.1.42). Catalysed by branched-chain amino acid aminotransferase: ASU32_14900.
* 4-Methyl-2-oxopentanoate => 3-Methylbutanoyl-CoA. 4-Methyl-2-oxopentanoate + CoA + NAD+ <=> 3-Methylbutanoyl-CoA + CO2 + NADH + H+ (R01651, EC 1.2.1.25). Catalysed by 2-oxoisovalerate dehydrogenase E1 component subunit alpha: ASU32_14205; 2-oxoisovalerate dehydrogenase E1 component subunit beta: ASU32_14210; dihydrolipoyl dehydrogenase: ASU32_20960; 2-oxoisovalerate dehydrogenase E2 component (dihydrolipoyl transacylase): ASU32_14215.
* L-Alanine <=> Pyruvate. L-Alanine + Glyoxylate <=> Pyruvate + Glycine (R00369, EC 2.6.1.-). Catalysed by 2-aminoadipate transaminase: ASU32_18045.
* 2-(2'-Methylthio)ethylmalic acid <=> 3-(2'-Methylthio)ethylmalic acid (R08620, EC 4.2.1.170). Catalysed by 3-isopropylmalate/(R)-2-methylmalate dehydratase large subunit: ASU32_15870.
* Links 2-Oxo-5-methylthiopentanoic acid and Homomethionine. 2-Oxo-5-methylthiopentanoic acid + L-Amino acid <=> Homomethionine + 2-Oxo acid (R08622, EC 2.6.1.-). Catalysed by branched-chain amino acid aminotransferase: ASU32_14900.
* 2-(3'-Methylthio)propylmalic acid <=> 3-(3'-Methylthio)propylmalic acid (R08624, EC 4.2.1.170). Catalysed by 3-isopropylmalate/(R)-2-methylmalate dehydratase large subunit: ASU32_15870.
* Links 2-Oxo-6-methylthiohexanoic acid and Dihomomethionine. 2-Oxo-6-methylthiohexanoic acid + L-Amino acid <=> Dihomomethionine + 2-Oxo acid (R08626, EC 2.6.1.-). Catalysed by branched-chain amino acid aminotransferase: ASU32_14900.
* 2-(4'-Methylthio)butylmalic acid <=> 3-(4'-Methylthio)butylmalic acid (R08628, EC 4.2.1.170). Catalysed by 3-isopropylmalate/(R)-2-methylmalate dehydratase large subunit: ASU32_15870.
* 2-(5'-Methylthio)pentylmalic acid <=> 3-(5'-Methylthio)pentylmalic acid (R08634, EC 4.2.1.170). Catalysed by 3-isopropylmalate/(R)-2-methylmalate dehydratase large subunit: ASU32_15870.
* 2-(6'-Methylthio)hexylmalic acid <=> 3-(6'-Methylthio)hexylmalic acid (R08641, EC 4.2.1.170). Catalysed by 3-isopropylmalate/(R)-2-methylmalate dehydratase large subunit: ASU32_15870.
* 2-(7'-Methylthio)heptylmalic acid <=> 3-(7'-Methylthio)heptylmalic acid (R08645, EC 4.2.1.170). Catalysed by 3-isopropylmalate/(R)-2-methylmalate dehydratase large subunit: ASU32_15870.

Modules complete in this genome:
* Valine/isoleucine biosynthesis, pyruvate => valine / 2-oxobutanoate => isoleucine (M00019)
* Ornithine biosynthesis, glutamate => ornithine (M00028)
* Ectoine biosynthesis, aspartate => ectoine (M00033)
* Citrate cycle, first carbon oxidation, oxaloacetate => 2-oxoglutarate (M00010)
* Citrate cycle, second carbon oxidation, 2-oxoglutarate => oxaloacetate (M00011)
* Leucine biosynthesis, 2-oxoisovalerate => 2-oxoisocaproate (M00432)
* Pyruvate oxidation, pyruvate => acetyl-CoA (M00307)

Related pathways:
* Citrate cycle (TCA cycle); Arginine biosynthesis; Alanine, aspartate and glutamate metabolism; Glycine, serine and threonine metabolism; Cysteine and methionine metabolism; Valine, leucine and isoleucine biosynthesis; Lysine biosynthesis; Lysine degradation; Pyruvate metabolism; Propanoate metabolism; Methane metabolism
